PlantCoreMetabolism v2.0.0 (cropsinsilico/tissue-specific-FBA-models): formaldehydeoxidationV(tetrahydrofolatepathway)
Organism: an organism or community that the file does not name
3 reactions.

1. FORMATETHFLIG-RXN:Formate--tetrahydrofolate ligase (FORMATETHFLIG_RXN_p), EC 6.3.4.3
   0.1 aATP [plastid] + Tetrahydrofolate [plastid] + 0.9 ATP [plastid] + Formate [plastid] + 0.4 H+ [plastid] => 10-FORMYL-THF [plastid] + 0.2 aADP [plastid] + 0.7 Pi [cytoplasm] + 0.3 aPi [cytoplasm] + 0.8 ADP [plastid]

2. METHYLENETHFDEHYDROG-NADP-RXN:Methylenetetrahydrofolate dehydrogenase (NADP+) (METHYLENETHFDEHYDROG_NADP_RXN_c), EC 1.5.1.5
   NADP + METHYLENE-THF => 5-10-METHENYL-THF + NADPH  (cytoplasm)

3. METHENYLTHFCYCLOHYDRO-RXN:Methenyltetrahydrofolate cyclohydrolase (METHENYLTHFCYCLOHYDRO_RXN_c), EC 3.5.4.9
   5-10-METHENYL-THF + H2O => 10-FORMYL-THF + H+  (cytoplasm)